# Propanoate metabolism - Bacillus sp. Man122
KEGG pathway bacm00640
Organism: Bacillus sp. Man122 (Prokaryotes > Bacteria > Bacilli > Bacillus)
The steps and any description are KEGG's general ones. This genome's genes are matched to them by orthology.
Only part of this genome's gene assignments is listed here.
Class: Metabolism > Carbohydrate metabolism

Reactions:
  Propanoyl-CoA <=> Propenoyl-CoA. Electron-transferring flavoprotein + Propanoyl-CoA <=> Reduced electron-transferring flavoprotein + Propenoyl-CoA (R04432, EC 1.3.8.1). Catalysed by butyryl-CoA dehydrogenase: acdA (MAK48_19200).
  3-Oxopropanoate => Acetyl-CoA. 3-Oxopropanoate + CoA + NAD+ <=> Acetyl-CoA + CO2 + NADH + H+ (R00705, EC 1.2.1.18, 1.2.1.27). Catalysed by malonate-semialdehyde dehydrogenase (acetylating) / methylmalonate-semialdehyde dehydrogenase: iolA (MAK48_20515).
  3-Oxopropanoate => Acetyl-CoA. 3-Oxopropanoate + CoA + NADP+ <=> Acetyl-CoA + CO2 + NADPH + H+ (R00706, EC 1.2.1.18). Catalysed by malonate-semialdehyde dehydrogenase (acetylating) / methylmalonate-semialdehyde dehydrogenase: iolA.
  Oxaloacetate + Propanoyl-CoA <=> 2-Methylcitrate. 2-Methylcitrate + CoA <=> Propanoyl-CoA + Oxaloacetate + H2O (R00931, EC 2.3.3.5). Catalysed by 2-methylcitrate synthase: citZ (MAK48_14920).
  (2S,3R)-3-Hydroxybutane-1,2,3-tricarboxylate <=> Succinate. (2S,3R)-3-Hydroxybutane-1,2,3-tricarboxylate <=> Pyruvate + Succinate (R00409, EC 4.1.3.30). Catalysed by methylisocitrate lyase: prpB (MAK48_12250).
  Propanoyl phosphate <=> Propanoyl-CoA. Propanoyl-CoA + Orthophosphate <=> Propanoyl phosphate + CoA (R00921, EC 2.3.1.8). Catalysed by phosphate acetyltransferase: pta (MAK48_19450).
  Thiamin diphosphate + 2-Oxobutanoate => 2-(alpha-Hydroxypropyl)thiamine diphosphate. 2-Oxobutanoate + Thiamin diphosphate <=> 2-(alpha-Hydroxypropyl)thiamine diphosphate + CO2 (R10996, EC 1.2.4.4). Catalysed by 2-oxoisovalerate dehydrogenase E1 component subunit alpha: bfmBAA (MAK48_12215).
  2-(alpha-Hydroxypropyl)thiamine diphosphate + Enzyme N6-(lipoyl)lysine <=> Enzyme N6-(S-propyldihydrolipoyl)lysine + Thiamin diphosphate (R10997, EC 1.2.4.4). Catalysed by 2-oxoisovalerate dehydrogenase E1 component subunit alpha: bfmBAA.
  Enzyme N6-(S-propyldihydrolipoyl)lysine => Enzyme N6-(dihydrolipoyl)lysine + Propanoyl-CoA. Propanoyl-CoA + Enzyme N6-(dihydrolipoyl)lysine <=> CoA + Enzyme N6-(S-propyldihydrolipoyl)lysine (R10998, EC 2.3.1.168). Catalysed by 2-oxoisovalerate dehydrogenase E2 component (dihydrolipoyl transacylase): bfmBB (MAK48_12205).
  Enzyme N6-(dihydrolipoyl)lysine => Enzyme N6-(lipoyl)lysine. Enzyme N6-(dihydrolipoyl)lysine + NAD+ <=> Enzyme N6-(lipoyl)lysine + NADH + H+ (R07618, EC 1.8.1.4). Catalysed by dihydrolipoyl dehydrogenase: acoL (MAK48_04400), lpdA (MAK48_07940), lpdA (MAK48_12220).
  Acetyl-CoA => Malonyl-CoA. ATP + Acetyl-CoA + HCO3- <=> ADP + Orthophosphate + Malonyl-CoA (R00742, EC 6.4.1.2). Catalysed by acetyl-CoA carboxylase carboxyl transferase subunit beta: accD (MAK48_14955).
  (S)-Methylmalonate semialdehyde => Propanoyl-CoA. (S)-Methylmalonate semialdehyde + CoA + NAD+ <=> Propanoyl-CoA + CO2 + NADH + H+ (R00935, EC 1.2.1.27). Catalysed by malonate-semialdehyde dehydrogenase (acetylating) / methylmalonate-semialdehyde dehydrogenase: iolA.
  Succinate <=> Succinyl-CoA. ATP + Succinate + CoA <=> ADP + Orthophosphate + Succinyl-CoA (R00405, EC 6.2.1.5). Catalysed by succinyl-CoA synthetase alpha subunit: sucD (MAK48_08695); succinyl-CoA synthetase beta subunit: sucC (MAK48_08690).

Modules complete in this genome:
  Methylcitrate cycle (M00982)
